Path2Models BMID000000141197: Peptidoglycan biosynthesis
Organism: Asticcacaulis excentricus (strain ATCC 15261 / DSM 4724 / VKM B-1370 / CB 48)
15 reactions and 20 genes.
The model assigns no subsystems; reactions are grouped by the KEGG pathway of their KEGG reaction, so a group may be only a fragment of its pathway. Arrows are two-way because the pipeline did not curate directions.

reaction | equation | compartment | EC | gene rule | PMID
UDP-N-acetylmuramoyl-L-alanyl-D-glutamyl-meso-2,6-diaminoheptanedioate:D-alanyl-D-alanine ligase(ADP-forming) | H(+) + UDP-N-acetylmuramoyl-L-alanyl-D-glutamyl-6-carboxy-L-lysyl-D-alanyl-D-alanine + ADP + phosphate <=> UDP-N-acetylmuramoyl-L-alanyl-D-gamma-glutamyl-meso-2,6-diaminoheptanedioate(4-) + ATP + D-alanyl-D-alanine | intracellular | 6.3.2.10, 6.3.2.15 | Astex_1842 or MetaCyc_GJ7A_1865_MONOMER | -
D-alanine:D-alanine ligase (ADP-forming) | H(+) + D-alanyl-D-alanine + ADP + phosphate <=> 2 D-alanine zwitterion + ATP | intracellular | 6.3.2.4 | Astex_1862 or MetaCyc_GJ7A_1886_MONOMER | -
UDP-N-acetylmuramoyl-L-alanyl-D-glutamyl-L-lysine:alanyl-D-alanine ligase (ADP-forming) | H(+) + ADP + UDP-N-acetyl-alpha-D-muramoyl-L-alanyl-gamma-D-glutamyl-L-lysyl-D-alanyl-D-alanine + phosphate <=> ATP + D-alanyl-D-alanine + UDP-N-acetylmuramoyl-L-alanyl-D-gamma-glutamyl-L-lysine(3-) | intracellular | 6.3.2.10 | Astex_1842 | -
UDP-N-acetylmuramoyl-L-alanyl-D-glutamate:(L)-meso-2,6-diaminoheptanedioate gamma-ligase (ADP-forming) | H(+) + UDP-N-acetylmuramoyl-L-alanyl-D-gamma-glutamyl-meso-2,6-diaminoheptanedioate(4-) + ADP + phosphate <=> ATP + meso-2,6-diaminopimelic acid dizwitterion + UDP-N-acetylmuramoyl-L-alanyl-D-glutamate(4-) | intracellular | 6.3.2.13 | Astex_1843 or MetaCyc_GJ7A_1866_MONOMER | -
UDP-N-acetylmuramoyl-L-alanine:D-glutamate ligase(ADP-forming) | H(+) + ADP + phosphate + UDP-N-acetylmuramoyl-L-alanyl-D-glutamate(4-) <=> UDP-N-acetylmuramoyl-L-alaninate(3-) + ATP + D-glutamate | intracellular | 6.3.2.9 | Astex_1840 or MetaCyc_GJ7A_1863_MONOMER | -
UDP-N-acetylmuramate:L-alanine ligase (ADP-forming) | H(+) + UDP-N-acetylmuramoyl-L-alaninate(3-) + ADP + phosphate <=> ATP + L-alanine zwitterion + UDP-N-acetyl-alpha-D-muramate | intracellular | 6.3.2.8 | Astex_1781 or MetaCyc_GJ7A_1803_MONOMER | -
UDP-N-acetylmuramate:NADP+ oxidoreductase | H(+) + NADH(2-) + UDP-N-acetyl-3-O-(1-carboxylatovinyl)-alpha-D-glucosamine <=> UDP-N-acetyl-alpha-D-muramate + NAD(+) | intracellular | 1.1.1.158 | Astex_1780 | -
UDP-N-acetylmuramate:NADP+ oxidoreductase | H(+) + UDP-N-acetyl-3-O-(1-carboxylatovinyl)-alpha-D-glucosamine + NADPH <=> NADP(+) + UDP-N-acetyl-alpha-D-muramate | intracellular | 1.1.1.158 | Astex_1780 or MetaCyc_GJ7A_1802_MONOMER | -
undecaprenyl-diphosphate phosphohydrolase | H2O + Undecaprenyl diphosphate <=> H(+) + ditrans,octacis-undecaprenyl phosphate + phosphate | intracellular | 3.6.1.27 | Astex_2084 | -
UDPMurAc(oyl-L-Ala-D-gamma-Glu-L-Lys-D-Ala-D-Ala):undecaprenyl-phosphate phospho-N-acetylmuramoyl-pentapeptide-transferase | undecaprenyldiphosphonato-N-acetylmuramoyl-L-alanyl-D-gamma-glutamyl-L-lysyl-D-alanyl-D-alanine + UMP(2-) <=> UDP-N-acetyl-alpha-D-muramoyl-L-alanyl-gamma-D-glutamyl-L-lysyl-D-alanyl-D-alanine + ditrans,octacis-undecaprenyl phosphate | intracellular | 2.7.8.13 | Astex_1841 | -
UDP-N-acetylmuramoyl-L-alanyl-gamma-D-glutamyl-meso-2,6-diaminopimeloyl-D-alanyl-D-alanine:undecaprenyl-phosphate phospho-N-acetylmuramoyl-pentapeptide-transferase | UDP-N-acetylmuramoyl-L-alanyl-D-glutamyl-6-carboxy-L-lysyl-D-alanyl-D-alanine + ditrans,octacis-undecaprenyl phosphate <=> N-acetylmuramoyl-L-alanyl-D-glutamyl-meso-2,6-diaminopimelyl-D-alanyl-D-alanine-diphosphoundecaprenol + UMP(2-) | intracellular | 2.7.8.13 | Astex_1841 or MetaCyc_GJ7A_1864_MONOMER | -
UDP-N-acetyl-D-glucosamine:undecaprenyl-diphospho-N-acetylmuramoyl-L-alanyl-gamma-D-glutamyl-meso-2,6-diaminopimeloyl-D-alanyl-D-alanine 4-beta-N-acetylglucosaminlytransferase | H(+) + N-acetylmuramoyl-L-alanyl-D-glutamyl-meso-2,6-diaminopimelyl-D-alanyl-D-alanine-diphosphoundecaprenyl-N-acetylglucosamine + UDP <=> N-acetylmuramoyl-L-alanyl-D-glutamyl-meso-2,6-diaminopimelyl-D-alanyl-D-alanine-diphosphoundecaprenol + UDP-N-acetyl-alpha-D-glucosamine(2-) | intracellular | 2.4.1.227 | Astex_1785 or MetaCyc_GJ7A_1807_MONOMER | -
Phosphoenolpyruvate:UDP-N-acetyl-D-glucosamine 1-carboxyvinyl-transferase | UDP-N-acetyl-alpha-D-glucosamine(2-) + phosphoenolpyruvate <=> UDP-N-acetyl-3-O-(1-carboxylatovinyl)-alpha-D-glucosamine + phosphate | intracellular | 2.5.1.7 | Astex_1189 or MetaCyc_GJ7A_1205_MONOMER | -
UDP-N-acetyl-D-glucosamine:N-acetyl-alpha-D-muramyl(oyl-L-Ala-gamma-D-Glu-L-Lys-D-Ala-D-Ala)-diphosphoundecaprenol 4-beta-N-acetylglucosaminlytransferase | H(+) + undecaprenyldiphosphonato-N-acetyl-(N-acetylglucosaminyl)muramoyl-L-alanyl-gamma-D-glutamyl-L-lysyl-D-alanyl-D-alanine + UDP <=> undecaprenyldiphosphonato-N-acetylmuramoyl-L-alanyl-D-gamma-glutamyl-L-lysyl-D-alanyl-D-alanine + UDP-N-acetyl-alpha-D-glucosamine(2-) | intracellular | 2.4.1.227 | Astex_1785 or MetaCyc_GJ7A_1807_MONOMER | -
ATP:undecaprenol phosphotransferase | H(+) + ADP + ditrans,octacis-undecaprenyl phosphate <=> ATP + di-trans,poly-cis-undecaprenol | intracellular | 2.7.1.66 | MetaCyc_GJ7A_2111_MONOMER | -

Genes: Astex_1842, MetaCyc_GJ7A_1865_MONOMER, Astex_1843, MetaCyc_GJ7A_1866_MONOMER, Astex_1781, MetaCyc_GJ7A_1803_MONOMER, Astex_1840, MetaCyc_GJ7A_1863_MONOMER, Astex_1862, MetaCyc_GJ7A_1886_MONOMER, Astex_1189, MetaCyc_GJ7A_1205_MONOMER, Astex_1780, MetaCyc_GJ7A_1802_MONOMER, Astex_2084, Astex_1785, MetaCyc_GJ7A_1807_MONOMER, Astex_1841, MetaCyc_GJ7A_1864_MONOMER, MetaCyc_GJ7A_2111_MONOMER